Ochrobactrum_A_rhizosphaerae_MAG_03_testmultiplegenomes (TheMEMOLab/SalmonMicrobialGenomeAtlas_SMGA): beta-Alanine metabolism
Organism: an organism or community that the file does not name
4 reactions and 6 genes.
The model file names no subsystems; reactions are grouped by the subsystem or pathway that their identifiers have in BiGG, VMH, KEGG or MetaCyc, so a group may be only a fragment of its pathway.

1. 3 Oxopropanoate NAD plus oxidoreductase decarboxylating CoA acetylating, EC 1.2.1.18, 1.2.1.27
   NAD+ + CoA + Malonate semialdehyde <=> CO2 + NADH + Acetyl-CoA  (cytosol)
   Genes: Ochrobactrum_A_rhizosphaerae_MAG_03__testmultiplegenomes.RAST.CDS.1503

2. L Alanine 3 oxopropanoate aminotransferase, EC 2.6.1.18
   L-Alanine + Malonate semialdehyde <=> Pyruvate + Beta-Alanine  (cytosol)
   Genes: Ochrobactrum_A_rhizosphaerae_MAG_03__testmultiplegenomes.RAST.CDS.3411

3. 3 aminopropanal NAD plus oxidoreductase, EC 1.2.1.-, 1.2.1.19, 1.2.1.3
   2 H+ + NADH + Beta-Alanine <=> H2O + NAD+ + Beta-Aminopropion aldehyde  (cytosol)
   Genes: Ochrobactrum_A_rhizosphaerae_MAG_03__testmultiplegenomes.RAST.CDS.827 or Ochrobactrum_A_rhizosphaerae_MAG_03__testmultiplegenomes.RAST.CDS.382 or Ochrobactrum_A_rhizosphaerae_MAG_03__testmultiplegenomes.RAST.CDS.2608

4. Pantoate beta alanine ligase AMP forming, EC 6.3.2.1
   ATP + Beta-Alanine + pant_R => 2 H+ + Diphosphate + AMP + pnto_R  (cytosol)
   Genes: Ochrobactrum_A_rhizosphaerae_MAG_03__testmultiplegenomes.RAST.CDS.1331